One subsystem of CA2 (SystemsBioinformatics/pub-data), a genome-scale metabolic model of Pseudomonas putida KT2440: 110 reactions and 62 genes.
The model file names no subsystems; reactions are grouped by the subsystem or pathway that their identifiers have in BiGG, VMH, KEGG or MetaCyc, so a group may be only a fragment of its pathway.

- H+ + NADPH + Acetoacetyl-ACP <=> NADP+ + (3R)-3-Hydroxyacyl-[acyl-carrier protein] in the cytosol. 3-oxoacyl-[acyl-carrier-protein] reductase (n-C4:0) (EC 1.1.1.100), encoded by PP_0581 or PP_1852 or PP_1914 or PP_1946 or PP_2175 or PP_2723 or PP_2783. MetaNetX (MNX) Equation: MNXR68189
- (3R)-3-Hydroxyacyl-[acyl-carrier protein] => H2O + But-2-enoyl-[acyl-carrier protein] in the cytosol. 3-hydroxyacyl-[acyl-carrier-protein] dehydratase (n-C4:0) (EC 4.2.1.58), encoded by PP_1602 or PP_4174. MetaNetX (MNX) Equation: MNXR68176
- H+ + NADH + But-2-enoyl-[acyl-carrier protein] => NAD+ + Butyryl-ACP (n-C4:0ACP) in the cytosol. Enoyl-[acyl-carrier-protein] reductase (NADH) (n-C4:0) (EC 2.3.1.-), encoded by PP_3827. MetaNetX (MNX) Equation: MNXR1843
KEGG Reaction: R04429
- H+ + Malonyl-[acyl-carrier protein] + Butyryl-ACP (n-C4:0ACP) => CO2 + Acyl carrier protein + 3-Oxohexanoyl-[acyl-carrier protein] in the cytosol. 3-oxoacyl-[acyl-carrier-protein] synthase (n-C6:0) (EC 2.3.1.86), encoded by PP_1916 or PP_3303 or PP_4175 or PP_4545. BioCyc: META:RXN-9516
MetaNetX (MNX) Equation: MNXR81385
KEGG Reaction: R04952
- H+ + NADPH + 3-Oxohexanoyl-[acyl-carrier protein] <=> NADP+ + (R)-3-Hydroxyhexanoyl-[acyl-carrier protein] in the cytosol. 3-oxoacyl-[acyl-carrier-protein] reductase (n-C6:0) (EC 2.3.1.86), encoded by PP_0581 or PP_1852 or PP_1914 or PP_1946 or PP_2175 or PP_2723 or PP_2783. MetaNetX (MNX) Equation: MNXR68190
KEGG Reaction: R04953
- (R)-3-Hydroxyhexanoyl-[acyl-carrier protein] => H2O + Trans-Hex-2-enoyl-[acyl-carrier protein] in the cytosol. 3-hydroxyacyl-[acyl-carrier-protein] dehydratase (n-C6:0) (EC 4.2.1.59), encoded by PP_1602 or PP_4174. MetaNetX (MNX) Equation: MNXR68177
KEGG Reaction: R04954
- H+ + NADH + Trans-Hex-2-enoyl-[acyl-carrier protein] => NAD+ + Hexanoyl-ACP (n-C6:0ACP) in the cytosol. Enoyl-[acyl-carrier-protein] reductase (NADH) (n-C6:0) (EC 2.3.1.-), encoded by PP_3827. BioCyc: META:RXN-9658
MetaNetX (MNX) Equation: MNXR68780
KEGG Reaction: R04955
- H+ + Malonyl-[acyl-carrier protein] + Hexanoyl-ACP (n-C6:0ACP) => CO2 + Acyl carrier protein + 3-Oxooctanoyl-[acyl-carrier protein] in the cytosol. 3-oxoacyl-[acyl-carrier-protein] synthase (n-C8:0) (EC 2.3.1.86), encoded by PP_1916 or PP_3303 or PP_4175 or PP_4545. BioCyc: META:RXN-9523
MetaNetX (MNX) Equation: MNXR81386
KEGG Reaction: R04957
- H+ + NADPH + 3-Oxooctanoyl-[acyl-carrier protein] <=> NADP+ + (R)-3-Hydroxyoctanoyl-[acyl-carrier protein] in the cytosol. 3-oxoacyl-[acyl-carrier-protein] reductase (n-C8:0) (EC 2.3.1.86), encoded by PP_0581 or PP_1852 or PP_1914 or PP_1946 or PP_2175 or PP_2723 or PP_2783. BioCyc: META:RXN-9524
MetaNetX (MNX) Equation: MNXR68191
KEGG Reaction: R04536
- (R)-3-Hydroxyoctanoyl-[acyl-carrier protein] => H2O + Trans-Oct-2-enoyl-[acyl-carrier protein] in the cytosol. 3-hydroxyacyl-[acyl-carrier-protein] dehydratase (n-C8:0) (EC 4.2.1.59), encoded by PP_1602 or PP_4174. BioCyc: META:4.2.1.59-RXN
MetaNetX (MNX) Equation: MNXR68178
KEGG Reaction: R04537
- H+ + NADH + Trans-Oct-2-enoyl-[acyl-carrier protein] => NAD+ + Octanoyl-ACP (n-C8:0ACP) in the cytosol. Enoyl-[acyl-carrier-protein] reductase (NADH) (n-C8:0) (EC 2.3.1.-), encoded by PP_3827. BioCyc: META:RXN-9659
MetaNetX (MNX) Equation: MNXR68782
KEGG Reaction: R04958
- H+ + Malonyl-[acyl-carrier protein] + Octanoyl-ACP (n-C8:0ACP) => CO2 + Acyl carrier protein + 3-Oxodecanoyl-[acyl-carrier protein] in the cytosol. 3-oxoacyl-[acyl-carrier-protein] synthase (n-C10:0) (EC 2.3.1.86), encoded by PP_1916 or PP_3303 or PP_4175 or PP_4545. BioCyc: META:RXN-9527
MetaNetX (MNX) Equation: MNXR81380
KEGG Reaction: R04960
- H+ + NADPH + 3-Oxodecanoyl-[acyl-carrier protein] <=> NADP+ + (R)-3-Hydroxydecanoyl-[acyl-carrier protein] in the cytosol. 3-oxoacyl-[acyl-carrier-protein] reductase (n-C10:0) (EC 2.3.1.86), encoded by PP_0581 or PP_1852 or PP_1914 or PP_1946 or PP_2175 or PP_2723 or PP_2783. BioCyc: META:RXN-9528
MetaNetX (MNX) Equation: MNXR68183
KEGG Reaction: R04534
- (R)-3-Hydroxydecanoyl-[acyl-carrier protein] => H2O + Trans-Dec-2-enoyl-[acyl-carrier protein] in the cytosol. 3-hydroxyacyl-[acyl-carrier-protein] dehydratase (n-C10:0) (EC 4.2.1.59), encoded by PP_1602 or PP_4174. MetaNetX (MNX) Equation: MNXR68167
KEGG Reaction: R04535
- H+ + NADH + Trans-Dec-2-enoyl-[acyl-carrier protein] => NAD+ + Decanoyl-ACP (n-C10:0ACP) in the cytosol. Enoyl-[acyl-carrier-protein] reductase (NADH) (n-C10:0) (EC 2.3.1.-), encoded by PP_3827. MetaNetX (MNX) Equation: MNXR68768
KEGG Reaction: R04961
- H+ + Malonyl-[acyl-carrier protein] + Decanoyl-ACP (n-C10:0ACP) => CO2 + Acyl carrier protein + 3-Oxododecanoyl-[acyl-carrier protein] in the cytosol. 3-oxoacyl-[acyl-carrier-protein] synthase (n-C12:0) (EC 2.3.1.86), encoded by PP_1916 or PP_3303 or PP_4175 or PP_4545. BioCyc: META:RXN-9531
MetaNetX (MNX) Equation: MNXR81381
KEGG Reaction: R04963
- H+ + NADPH + 3-Oxododecanoyl-[acyl-carrier protein] <=> NADP+ + (R)-3-Hydroxydodecanoyl-[acyl-carrier protein] in the cytosol. 3-oxoacyl-[acyl-carrier-protein] reductase (n-C12:0) (EC 2.3.1.86), encoded by PP_0581 or PP_1852 or PP_1914 or PP_1946 or PP_2175 or PP_2723 or PP_2783. MetaNetX (MNX) Equation: MNXR68184
KEGG Reaction: R04964
- (R)-3-Hydroxydodecanoyl-[acyl-carrier protein] => H2O + Trans-Dodec-2-enoyl-[acyl-carrier protein] in the cytosol. 3-hydroxyacyl-[acyl-carrier-protein] dehydratase (n-C12:0) (EC 4.2.1.59), encoded by PP_1602 or PP_4174. MetaNetX (MNX) Equation: MNXR68168
KEGG Reaction: R04965
- H+ + NADH + Trans-Dodec-2-enoyl-[acyl-carrier protein] => NAD+ + Dodecanoyl-ACP (n-C12:0ACP) in the cytosol. Enoyl-[acyl-carrier-protein] reductase (NADH) (n-C12:0) (EC 2.3.1.-), encoded by PP_3827. BioCyc: META:RXN-9661
MetaNetX (MNX) Equation: MNXR68770
KEGG Reaction: R04724
- H+ + Malonyl-[acyl-carrier protein] + Dodecanoyl-ACP (n-C12:0ACP) => CO2 + Acyl carrier protein + 3-Oxotetradecanoyl-[acyl-carrier protein] in the cytosol. 3-oxoacyl-[acyl-carrier-protein] synthase (n-C14:0) (EC 2.3.1.86), encoded by PP_1916 or PP_3303 or PP_4175 or PP_4545. BioCyc: META:RXN-9535
MetaNetX (MNX) Equation: MNXR81382
KEGG Reaction: R04726
- H+ + NADPH + 3-Oxotetradecanoyl-[acyl-carrier protein] <=> NADP+ + (R)-3-Hydroxytetradecanoyl-[acyl-carrier protein] in the cytosol. 3-oxoacyl-[acyl-carrier-protein] reductase (n-C14:0) (EC 2.3.1.86), encoded by PP_0581 or PP_1852 or PP_1914 or PP_1946 or PP_2175 or PP_2723 or PP_2783. BioCyc: META:RXN-9536
MetaNetX (MNX) Equation: MNXR68185
KEGG Reaction: R04566
- (R)-3-Hydroxytetradecanoyl-[acyl-carrier protein] => H2O + Trans-Tetradec-2-enoyl-[acyl-carrier protein] in the cytosol. 3-hydroxyacyl-[acyl-carrier-protein] dehydratase (n-C14:0) (EC 4.2.1.59), encoded by PP_1602 or PP_4174. BioCyc: META:RXN-9537
MetaNetX (MNX) Equation: MNXR68170
KEGG Reaction: R04568
- H+ + NADH + Trans-Tetradec-2-enoyl-[acyl-carrier protein] => NAD+ + Myristoyl-ACP (n-C14:0ACP) in the cytosol. Enoyl-[acyl-carrier-protein] reductase (NADH) (n-C14:0) (EC 2.3.1.-), encoded by PP_3827. BioCyc: META:RXN-9662
MetaNetX (MNX) Equation: MNXR68773
KEGG Reaction: R04966
- H+ + Malonyl-[acyl-carrier protein] + Myristoyl-ACP (n-C14:0ACP) => CO2 + Acyl carrier protein + 3-Oxohexadecanoyl-[acyl-carrier protein] in the cytosol. 3-oxoacyl-[acyl-carrier-protein] synthase (n-C16:0) (EC 2.3.1.86), encoded by PP_1916 or PP_3303 or PP_4175 or PP_4545. BioCyc: META:RXN-9539
MetaNetX (MNX) Equation: MNXR81383
KEGG Reaction: R04968
- H+ + NADPH + 3-Oxohexadecanoyl-[acyl-carrier protein] <=> NADP+ + R-3-hydroxypalmitoyl-[acyl-carrier protein] in the cytosol. 3-oxoacyl-[acyl-carrier-protein] reductase (n-C16:0) (EC 2.3.1.86), encoded by PP_0581 or PP_1852 or PP_1914 or PP_1946 or PP_2175 or PP_2723 or PP_2783. MetaNetX (MNX) Equation: MNXR68186
KEGG Reaction: R04543
- R-3-hydroxypalmitoyl-[acyl-carrier protein] => H2O + Trans-Hexadec-2-enoyl-[acyl-carrier protein] in the cytosol. 3-hydroxyacyl-[acyl-carrier-protein] dehydratase (n-C16:0) (EC 4.2.1.59), encoded by PP_1602 or PP_4174. MetaNetX (MNX) Equation: MNXR68172
KEGG Reaction: R04544
- H+ + NADH + Trans-Hexadec-2-enoyl-[acyl-carrier protein] => NAD+ + Palmitoyl-ACP (n-C16:0ACP) in the cytosol. Enoyl-[acyl-carrier-protein] reductase (NADH) (n-C16:0) (EC 1.3.1.9), encoded by PP_3827. MetaNetX (MNX) Equation: MNXR68777
- H+ + Malonyl-[acyl-carrier protein] + Palmitoyl-ACP (n-C16:0ACP) => CO2 + Acyl carrier protein + 3-Oxooctadecanoyl-[acyl-carrier protein] in the cytosol. 3-oxoacyl-[acyl-carrier-protein] synthase (n-C18:0) (EC 2.3.1.41), encoded by PP_3303 or PP_4175 or PP_4545. MetaNetX (MNX) Equation: MNXR48165
- H+ + NADPH + 3-Oxooctadecanoyl-[acyl-carrier protein] <=> NADP+ + (R)-3-Hydroxyoctadecanoyl-[acyl-carrier protein] in the cytosol. 3-oxoacyl-[acyl-carrier-protein] reductase (n-C18:0) (EC 1.1.1.100), encoded by PP_0581 or PP_1852 or PP_1914 or PP_1946 or PP_2175 or PP_2723 or PP_2783. MetaNetX (MNX) Equation: MNXR192
- (R)-3-Hydroxyoctadecanoyl-[acyl-carrier protein] => H2O + Trans-octadec-2-enoyl-[acyl-carrier protein] in the cytosol. 3-hydroxyacyl-[acyl-carrier-protein] dehydratase (n-C18:0) (EC 4.2.1.61), encoded by PP_1602 or PP_4174. MetaNetX (MNX) Equation: MNXR68174
- H+ + NADH + Trans-octadec-2-enoyl-[acyl-carrier protein] => NAD+ + Octadecanoyl-ACP (n-C18:0ACP) in the cytosol. Enoyl-[acyl-carrier-protein] reductase (NADH) (n-C18:0) (EC 1.3.1.9), encoded by PP_3827. MetaNetX (MNX) Equation: MNXR82415
- ATP + Tetradecanoate (n-C14:0) + Acyl carrier protein => AMP + Diphosphate + Myristoyl-ACP (n-C14:0ACP) in the cytosol. Acyl-[acyl-carrier-protein] synthetase (n-C14:0) (EC 6.2.1.20), encoded by PP_1700 or PP_1915 or PP_2709. MetaNetX (MNX) Equation: MNXR50749
BioCyc: META:RXN-13266
- H2O + Myristoyl-ACP (n-C14:0ACP) => H+ + Tetradecanoate (n-C14:0) + Acyl carrier protein in the cytosol. Fatty-acyl-ACP hydrolase (EC 3.1.2.14), encoded by PP_0922. BioCyc: META:RXN-10727
MetaNetX (MNX) Equation: MNXR26747
KEGG Reaction: R08159
- ATP + Tetradecenoate (n-C14:1) + Acyl carrier protein => AMP + Diphosphate + Cis-tetradec-7-enoyl-[acyl-carrier protein] (n-C14:1) in the cytosol. Acyl-[acyl-carrier-protein] synthetase  (n-C14:1) (EC 6.2.1.20), encoded by PP_1700 or PP_1915 or PP_2709. MetaNetX (MNX) Equation: MNXR68229
- H+ + Malonyl-[acyl-carrier protein] + Cis-tetradec-7-enoyl-[acyl-carrier protein] (n-C14:1) => CO2 + Acyl carrier protein + 3-oxo-cis-palm-9-eoyl-[acyl-carrier protein] in the cytosol. 3-oxoacyl-[acyl-carrier-protein] synthase (n-C16:1) (EC 2.3.1.41), encoded by PP_3303 or PP_4175 or PP_4545. MetaNetX (MNX) Equation: MNXR47321
- H+ + NADPH + 3-oxo-cis-palm-9-eoyl-[acyl-carrier protein] => NADP+ + (R)-3-hydroxy-cis-palm-9-eoyl-[acyl-carrier protein] in the cytosol. 3-oxoacyl-[acyl-carrier-protein] reductase (n-C16:1) (EC 1.1.1.100), encoded by PP_0581 or PP_1852 or PP_1914 or PP_1946 or PP_2175 or PP_2723 or PP_2783. MetaNetX (MNX) Equation: MNXR191
- (R)-3-hydroxy-cis-palm-9-eoyl-[acyl-carrier protein] => H2O + Trans-3-cis-9-palmitoleoyl-[acyl-carrier protein] in the cytosol. 3-hydroxyacyl-[acyl-carrier-protein] dehydratase (n-C16:1) (EC 4.2.1.61), encoded by PP_1602 or PP_4174. MetaNetX (MNX) Equation: MNXR68173
- H+ + NADH + Trans-3-cis-9-palmitoleoyl-[acyl-carrier protein] => NAD+ + Cis-hexadec-9-enoyl-[acyl-carrier protein] (n-C16:1) in the cytosol. Enoyl-[acyl-carrier-protein] reductase (NADH) (n-C16:1) (EC 1.3.1.9), encoded by PP_3827. MetaNetX (MNX) Equation: MNXR82413
- H+ + Malonyl-[acyl-carrier protein] + Cis-hexadec-9-enoyl-[acyl-carrier protein] (n-C16:1) => CO2 + Acyl carrier protein + 3-oxo-cis-vacc-11-enoyl-[acyl-carrier protein] in the cytosol. 3-oxoacyl-[acyl-carrier-protein] synthase (n-C18:1) (EC 2.3.1.179), encoded by PP_3303 or PP_4175 or PP_4545. MetaNetX (MNX) Equation: MNXR81384
BioCyc: META:2.3.1.179-RXN
- H+ + NADPH + 3-oxo-cis-vacc-11-enoyl-[acyl-carrier protein] => NADP+ + (R)-3-hydroxy-cis-vacc-11-enoyl-[acyl-carrier protein] in the cytosol. 3-oxoacyl-[acyl-carrier-protein] reductase (n-C18:1) (EC 1.1.1.100), encoded by PP_0581 or PP_1852 or PP_1914 or PP_1946 or PP_2175 or PP_2723 or PP_2783. MetaNetX (MNX) Equation: MNXR23892
BioCyc: META:RXN-9556
- (R)-3-hydroxy-cis-vacc-11-enoyl-[acyl-carrier protein] => H2O + Trans-3-cis-11-vacceoyl-[acyl-carrier protein] in the cytosol. 3-hydroxyacyl-[acyl-carrier-protein] dehydratase (n-C18:1) (EC 4.2.1.61), encoded by PP_1602 or PP_4174. MetaNetX (MNX) Equation: MNXR81364
- H+ + NADH + Trans-3-cis-11-vacceoyl-[acyl-carrier protein] => NAD+ + Cis-octadec-11-enoyl-[acyl-carrier protein] (n-C18:1) in the cytosol. Enoyl-[acyl-carrier-protein] reductase (NADH) (n-C18:1) (EC 1.3.1.9), encoded by PP_3827. MetaNetX (MNX) Equation: MNXR82417
- ATP + Hexadecanoate (n-C16:0) + Acyl carrier protein => AMP + Diphosphate + Palmitoyl-ACP (n-C16:0ACP) in the cytosol. Acyl-[acyl-carrier-protein] synthetase  (n-C16:0) (EC 6.2.1.20), encoded by PP_1700 or PP_1915 or PP_2709. MetaNetX (MNX) Equation: MNXR68230
- H2O + Palmitoyl-ACP (n-C16:0ACP) => H+ + Hexadecanoate (n-C16:0) + Acyl carrier protein in the cytosol. Fatty-acyl-ACP hydrolase (EC 3.1.2.14), encoded by PP_0922. MetaNetX (MNX) Equation: MNXR47365
- ATP + Hexadecenoate (n-C16:1) + Acyl carrier protein => AMP + Diphosphate + Cis-hexadec-9-enoyl-[acyl-carrier protein] (n-C16:1) in the cytosol. Acyl-[acyl-carrier-protein] synthetase  (n-C16:1), encoded by PP_1700 or PP_1915 or PP_2709. MetaNetX (MNX) Equation: MNXR81444
- H2O + Cis-hexadec-9-enoyl-[acyl-carrier protein] (n-C16:1) => H+ + Hexadecenoate (n-C16:1) + Acyl carrier protein in the cytosol. Fatty-acyl-ACP hydrolase (EC 3.1.2.14), encoded by PP_0922. MetaNetX (MNX) Equation: MNXR37888
BioCyc: META:RXN-9550
- ATP + Octadecenoate (n-C18:1) + Acyl carrier protein => AMP + Diphosphate + Cis-octadec-11-enoyl-[acyl-carrier protein] (n-C18:1) in the cytosol. Acyl-[acyl-carrier-protein] synthetase  (n-C18:1), encoded by PP_1700 or PP_1915 or PP_2709. MetaNetX (MNX) Equation: MNXR81445
- ATP + Octadecanoate (n-C18:0) + Acyl carrier protein => AMP + Diphosphate + Octadecanoyl-ACP (n-C18:0ACP) in the cytosol. Acyl-[acyl-carrier-protein] synthetase  (n-C18:0) (EC 6.2.1.20), encoded by PP_1700 or PP_1915 or PP_2709. MetaNetX (MNX) Equation: MNXR81446
- ATP + Dodecanoate (n-C12:0) + Acyl carrier protein => AMP + Diphosphate + Dodecanoyl-ACP (n-C12:0ACP) in the cytosol. Acyl-[acyl-carrier-protein] synthetase  (n-C12:0) (EC 6.2.1.), encoded by PP_1700 or PP_1915 or PP_2709. MetaNetX (MNX) Equation: MNXR54932
BioCyc: META:RXN-13264
- H2O + Dodecanoyl-ACP (n-C12:0ACP) => H+ + Dodecanoate (n-C12:0) + Acyl carrier protein in the cytosol. Fatty-acyl-ACP hydrolase (EC 3.1.2.21), encoded by PP_0922. BioCyc: META:3.1.2.21-RXN
MetaNetX (MNX) Equation: MNXR36855
KEGG Reaction: R04014
- ATP + Acyl carrier protein + Decanoate (n-C10:0) => AMP + Diphosphate + Decanoyl-ACP (n-C10:0ACP) in the cytosol. Acyl-[acyl-carrier-protein] synthetase  (n-C10:0) (EC 6.2.1.20), encoded by PP_1700 or PP_1915 or PP_2709. MetaNetX (MNX) Equation: MNXR68232
- H2O + Decanoyl-ACP (n-C10:0ACP) => H+ + Acyl carrier protein + Decanoate (n-C10:0) in the cytosol. Fatty-acyl-ACP hydrolase (EC 3.1.2.21), encoded by PP_0922. MetaNetX (MNX) Equation: MNXR82678
KEGG Reaction: R08158
- ATP + Acyl carrier protein + Octanoate (n-C8:0) => AMP + Diphosphate + Octanoyl-ACP (n-C8:0ACP) in the cytosol. Acyl-[acyl-carrier-protein] synthetase  (n-C8:0) (EC 6.2.1.), encoded by PP_1700 or PP_1915 or PP_2709. MetaNetX (MNX) Equation: MNXR68233
BioCyc: META:RXN-5741
- H2O + Octanoyl-ACP (n-C8:0ACP) => H+ + Acyl carrier protein + Octanoate (n-C8:0) in the cytosol. Fatty-acyl-ACP hydrolase (EC 3.1.2.21), encoded by PP_0922. MetaNetX (MNX) Equation: MNXR82687
KEGG Reaction: R08157
- H2O + Cis-tetradec-7-enoyl-[acyl-carrier protein] (n-C14:1) => H+ + Tetradecenoate (n-C14:1) + Acyl carrier protein in the cytosol. Fatty-acyl-ACP hydrolase (EC 3.1.2.14), encoded by PP_0922. MetaNetX (MNX) Equation: MNXR68837
- Trans-Dec-2-enoyl-[acyl-carrier protein] <=> Cis-dec-3-enoyl-[acyl-carrier protein] (n-C10:1) in the cytosol. Trans-2-decenoyl-ACP isomerase, encoded by PP_4174. MetaNetX (MNX) Equation: MNXR69928
- H+ + Malonyl-[acyl-carrier protein] + Cis-dec-3-enoyl-[acyl-carrier protein] (n-C10:1) => CO2 + Acyl carrier protein + 3-oxo-cis-dodec-5-enoyl-[acyl-carrier protein] in the cytosol. 3-oxoacyl-[acyl-carrier-protein] synthase (n-C12:1) (EC 2.3.1.41), encoded by PP_3303 or PP_4175 or PP_4545. MetaNetX (MNX) Equation: MNXR47319
- H+ + NADPH + 3-oxo-cis-dodec-5-enoyl-[acyl-carrier protein] => NADP+ + (R)-3-hydroxy-cis-dodec-5-enoyl-[acyl-carrier protein] in the cytosol. 3-oxoacyl-[acyl-carrier-protein] reductase (n-C12:1) (EC 1.1.1.100), encoded by PP_0581 or PP_1852 or PP_1914 or PP_1946 or PP_2175 or PP_2723 or PP_2783. MetaNetX (MNX) Equation: MNXR187
- (R)-3-hydroxy-cis-dodec-5-enoyl-[acyl-carrier protein] => H2O + Trans-3-cis-5-dodecenoyl-[acyl-carrier protein] in the cytosol. 3-hydroxyacyl-[acyl-carrier-protein] dehydratase (n-C12:1) (EC 4.2.1.61), encoded by PP_1602 or PP_4174. MetaNetX (MNX) Equation: MNXR68169
- H+ + NADH + Trans-3-cis-5-dodecenoyl-[acyl-carrier protein] => NAD+ + Cis-dodec-5-enoyl-[acyl-carrier protein] (n-C12:1) in the cytosol. Enoyl-[acyl-carrier-protein] reductase (NADH) (n-C12:1) (EC 1.3.1.9), encoded by PP_3827. MetaNetX (MNX) Equation: MNXR68772
- H+ + Malonyl-[acyl-carrier protein] + Cis-dodec-5-enoyl-[acyl-carrier protein] (n-C12:1) => CO2 + Acyl carrier protein + 3-oxo-cis-myristol-7-eoyl-[acyl-carrier protein] in the cytosol. 3-oxoacyl-[acyl-carrier-protein] synthase (n-C14:1) (EC 2.3.1.41), encoded by PP_3303 or PP_4175 or PP_4545. MetaNetX (MNX) Equation: MNXR47320
- H+ + NADPH + 3-oxo-cis-myristol-7-eoyl-[acyl-carrier protein] => NADP+ + (R)-3-hydroxy-cis-myristol-7-eoyl-[acyl-carrier protein] in the cytosol. 3-oxoacyl-[acyl-carrier-protein] reductase (n-C14:1) (EC 1.1.1.100), encoded by PP_0581 or PP_1852 or PP_1914 or PP_1946 or PP_2175 or PP_2723 or PP_2783. MetaNetX (MNX) Equation: MNXR189
- (R)-3-hydroxy-cis-myristol-7-eoyl-[acyl-carrier protein] => H2O + Trans-3-cis-7-myristoleoyl-[acyl-carrier protein] in the cytosol. 3-hydroxyacyl-[acyl-carrier-protein] dehydratase (n-C14:1) (EC 4.2.1.61), encoded by PP_1602 or PP_4174. MetaNetX (MNX) Equation: MNXR68171
- H+ + NADH + Trans-3-cis-7-myristoleoyl-[acyl-carrier protein] => NAD+ + Cis-tetradec-7-enoyl-[acyl-carrier protein] (n-C14:1) in the cytosol. Enoyl-[acyl-carrier-protein] reductase (NADH) (n-C14:1) (EC 1.3.1.9), encoded by PP_3827. MetaNetX (MNX) Equation: MNXR68775
- ATP + 2 D-Alanine <=> ADP + Phosphate + H+ + D-Alanyl-D-alanine in the cytosol. D-alanine-D-alanine ligase (reversible) (EC 6.3.2.4), encoded by PP_1339 or PP_4346 or PP_5673. RHEA: 11224;11225;11226;11227
BioCyc: META:DALADALALIG-RXN
MetaNetX (MNX) Equation: MNXR614
KEGG Reaction: R01150
- ATP + D-Alanyl-D-alanine + UDP-N-acetylmuramoyl-L-alanyl-D-gamma-glutamyl-meso-2,6-diaminopimelate => ADP + Phosphate + H+ + UDP-N-acetylmuramoyl-L-alanyl-D-glutamyl-meso-2,6-diaminopimeloyl-D-alanyl-D-alanine in the cytosol. UDP-N-acetylmuramoyl-L-alanyl-D-glutamyl-meso-2,6-diaminopimeloyl-D-alanyl-D-alanine synthetase (EC 6.3.2.10), encoded by PP_1333. RHEA: 28374;28375;28376;28377
BioCyc: META:UDP-NACMURALGLDAPAALIG-RXN
MetaNetX (MNX) Equation: MNXR5251
KEGG Reaction: R04617
- Undecaprenyl phosphate + UDP-N-acetylmuramoyl-L-alanyl-D-glutamyl-meso-2,6-diaminopimeloyl-D-alanyl-D-alanine => UMP + Undecaprenyl-diphospho-N-acetylmuramoyl-L-alanyl-D-glutamyl-meso-2,6-diaminopimeloyl-D-alanyl-D-alanine in the cytosol. Phospho-N-acetylmuramoyl-pentapeptide-transferase (meso-2,6-diaminopimelate) (EC 2.7.8.13), encoded by PP_1334. MetaNetX (MNX) Equation: MNXR4101
- UDP-N-acetyl-D-glucosamine + Undecaprenyl-diphospho-N-acetylmuramoyl-L-alanyl-D-glutamyl-meso-2,6-diaminopimeloyl-D-alanyl-D-alanine => H+ + UDP + Undecaprenyl-diphospho-N-acetylmuramoyl-(N-acetylglucosamine)-L-ala-D-glu-meso-2,6-diaminopimeloyl-D-ala-D-ala in the cytosol. UDP-N-acetylglucosamine-N-acetylmuramyl-(pentapeptide)pyrophosphoryl-undecaprenol N-acetylglucosamine transferase (EC 2.4.1.227), encoded by PP_1337. RHEA: 31227;31228;31229;31230
BioCyc: META:NACGLCTRANS-RXN
MetaNetX (MNX) Equation: MNXR55985
KEGG Reaction: R05032;R06174
- Undecaprenyl-diphospho-N-acetylmuramoyl-(N-acetylglucosamine)-L-ala-D-glu-meso-2,6-diaminopimeloyl-D-ala-D-ala [cytosol] <=> Undecaprenyl-diphospho-N-acetylmuramoyl-(N-acetylglucosamine)-L-ala-D-glu-meso-2,6-diaminopimeloyl-D-ala-D-ala [extracellular space]. PBP substrate translocator, no gene assigned. MetaNetX (MNX) Equation: MNXR82652
BioCyc: META:TRANS-RXN0-286
- Ethanolamine => Ammonium + Acetaldehyde in the cytosol. Ethanolamine ammonia-lyase (EC 4.3.1.7), encoded by PP_0542 or PP_0543 or (PP_0542 and PP_0543). MetaNetX (MNX) Equation: MNXR82449
- ATP [cytosol] + CoA [cytosol] + H+ [periplasm] + Decanoate (n-C10:0) [periplasm] => H+ [cytosol] + AMP [cytosol] + Diphosphate [cytosol] + Decanoyl-CoA (n-C10:0CoA) [cytosol]. Fatty-acid-CoA ligase (decanoate transport via vectoral Co-A coupling), encoded by PP_0763 or PP_2038 or PP_2213 or PP_2709 or PP_3458 or PP_4549 or PP_4550. MetaNetX (MNX) Equation: MNXR1995
- H2O + Decanoyl-CoA (n-C10:0CoA) => H+ + CoA + Decanoate (n-C10:0) in the cytosol. Fatty-acid-CoA thioesterase (decanoate) (EC 3.1.2.2), encoded by PP_4762. RHEA: 40059;40060;40061;40062
MetaNetX (MNX) Equation: MNXR1984
BioCyc: META:RXN-9628
- ATP [cytosol] + CoA [cytosol] + H+ [periplasm] + Dodecanoate (n-C12:0) [periplasm] => H+ [cytosol] + AMP [cytosol] + Diphosphate [cytosol] + Dodecanoyl-CoA (n-C12:0CoA) [cytosol]. Fatty-acid-CoA ligase (dodecanoate transport via vectoral Co-A coupling), encoded by PP_0763 or PP_2038 or PP_2213 or PP_2709 or PP_3458 or PP_4549 or PP_4550. MetaNetX (MNX) Equation: MNXR1997
- H2O + Dodecanoyl-CoA (n-C12:0CoA) => H+ + CoA + Dodecanoate (n-C12:0) in the cytosol. Fatty-acid-CoA thioesterase (dodecanoate) (EC 3.1.2.2), encoded by PP_4762. RHEA: 30135;30136;30137;30138
MetaNetX (MNX) Equation: MNXR1985
BioCyc: META:RXN-9627
- ATP [cytosol] + CoA [cytosol] + H+ [periplasm] + Tetradecanoate (n-C14:0) [periplasm] => H+ [cytosol] + AMP [cytosol] + Diphosphate [cytosol] + Tetradecanoyl-CoA (n-C14:0CoA) [cytosol]. Fatty-acid-CoA ligase (tetradecanoate transport via vectoral Co-A coupling), encoded by PP_0763 or PP_2038 or PP_2213 or PP_2709 or PP_3458 or PP_4549 or PP_4550. MetaNetX (MNX) Equation: MNXR1999
- H2O + Tetradecanoyl-CoA (n-C14:0CoA) => H+ + CoA + Tetradecanoate (n-C14:0) in the cytosol. Fatty-acid-CoA thioesterase (tetradecanoate) (EC 3.1.2.2), encoded by PP_4762 or PP_5356. RHEA: 40119;40120;40121;40122
MetaNetX (MNX) Equation: MNXR1986
BioCyc: META:RXN-9626
- ATP [cytosol] + CoA [cytosol] + H+ [periplasm] + Tetradecenoate (n-C14:1) [periplasm] => H+ [cytosol] + AMP [cytosol] + Diphosphate [cytosol] + Tetradecenoyl-CoA (n-C14:1CoA) [cytosol]. Fatty-acid-CoA ligase (tetradecenoate transport via vectoral Co-A coupling), encoded by PP_0763 or PP_2038 or PP_2709 or PP_3458. MetaNetX (MNX) Equation: MNXR68851
- H2O + Tetradecenoyl-CoA (n-C14:1CoA) => H+ + CoA + Tetradecenoate (n-C14:1) in the cytosol. Fatty-acid-CoA thioesterase (tetradecenoate), encoded by PP_4762. MetaNetX (MNX) Equation: MNXR68847
- ATP [cytosol] + CoA [cytosol] + H+ [periplasm] + Hexadecanoate (n-C16:0) [periplasm] => H+ [cytosol] + AMP [cytosol] + Diphosphate [cytosol] + Palmitoyl-CoA (n-C16:0CoA) [cytosol]. Fatty-acid-CoA ligase (hexadecanoate transport via vectoral Co-A coupling), encoded by PP_0763 or PP_2038 or PP_2213 or PP_2709 or PP_3458 or PP_4549 or PP_4550. MetaNetX (MNX) Equation: MNXR2004
- H2O + Palmitoyl-CoA (n-C16:0CoA) => H+ + CoA + Hexadecanoate (n-C16:0) in the cytosol. Fatty-acid-CoA thioesterase (hexadecanoate) (EC 3.1.2.22), encoded by PP_4762 or PP_5356. RHEA: 16645;16646;16647;16648
BioCyc: META:PALMITOYL-COA-HYDROLASE-RXN
MetaNetX (MNX) Equation: MNXR1988
KEGG Reaction: R01274
- ATP [cytosol] + CoA [cytosol] + H+ [periplasm] + Hexadecenoate (n-C16:1) [periplasm] => H+ [cytosol] + AMP [cytosol] + Diphosphate [cytosol] + Hexadecenoyl-CoA (n-C16:1CoA) [cytosol]. Fatty-acid-CoA ligase (hexadecenoate transport via vectoral Co-A coupling), encoded by PP_0763 or PP_2038 or PP_2709 or PP_3458. MetaNetX (MNX) Equation: MNXR68853
- H2O + Hexadecenoyl-CoA (n-C16:1CoA) => H+ + CoA + Hexadecenoate (n-C16:1) in the cytosol. Fatty-acid-CoA thioesterase (hexadecenoate), encoded by PP_4762 or PP_5356. MetaNetX (MNX) Equation: MNXR82688
- ATP [cytosol] + CoA [cytosol] + H+ [periplasm] + Octadecanoate (n-C18:0) [periplasm] => H+ [cytosol] + AMP [cytosol] + Diphosphate [cytosol] + Stearoyl-CoA (n-C18:0CoA) [cytosol]. Fatty-acid-CoA ligase (octadecanoate transport via vectoral Co-A coupling), encoded by PP_0763 or PP_2038 or PP_2709 or PP_3458. MetaNetX (MNX) Equation: MNXR2009
- H2O + Stearoyl-CoA (n-C18:0CoA) => H+ + CoA + Octadecanoate (n-C18:0) in the cytosol. Fatty-acid-CoA thioesterase (octadecanoate) (EC 3.1.2.2), encoded by PP_4762. RHEA: 30139;30140;30141;30142
BioCyc: META:RXN-9624
MetaNetX (MNX) Equation: MNXR1990
KEGG Reaction: R08174
- ATP [cytosol] + CoA [cytosol] + H+ [periplasm] + Octadecenoate (n-C18:1) [periplasm] => H+ [cytosol] + AMP [cytosol] + Diphosphate [cytosol] + Octadecenoyl-CoA (n-C18:1CoA) [cytosol]. Fatty-acid-CoA ligase (octadecenoate transport via vectoral Co-A coupling), encoded by PP_0763 or PP_2038 or PP_2709 or PP_3458. MetaNetX (MNX) Equation: MNXR82699
- H2O + Octadecenoyl-CoA (n-C18:1CoA) => H+ + CoA + Octadecenoate (n-C18:1) in the cytosol. Fatty-acid-CoA thioesterase (octadecenoate), encoded by PP_4762. MetaNetX (MNX) Equation: MNXR82689
- ATP [cytosol] + CoA [cytosol] + H+ [periplasm] + Hexanoate (n-C6:0) [periplasm] => H+ [cytosol] + AMP [cytosol] + Diphosphate [cytosol] + Hexanoyl-CoA (n-C6:0CoA) [cytosol]. Fatty-acid-CoA ligase (hexanoate transport via vectoral Co-A coupling), encoded by PP_0763 or PP_2038 or PP_2213 or PP_2709 or PP_3458 or PP_4549 or PP_4550. MetaNetX (MNX) Equation: MNXR2040
- H2O + Hexanoyl-CoA (n-C6:0CoA) => H+ + CoA + Hexanoate (n-C6:0) in the cytosol. Fatty-acid-CoA thioesterase (hexanoate), encoded by PP_4762. RHEA: 40115;40116;40117;40118
MetaNetX (MNX) Equation: MNXR1992
- ATP [cytosol] + CoA [cytosol] + H+ [periplasm] + Octanoate (n-C8:0) [periplasm] => H+ [cytosol] + AMP [cytosol] + Diphosphate [cytosol] + Octanoyl-CoA (n-C8:0CoA) [cytosol]. Fatty-acid-CoA ligase (octanoate transport via vectoral Co-A coupling), encoded by PP_0763 or PP_2038 or PP_2213 or PP_2709 or PP_3458 or PP_4549 or PP_4550. MetaNetX (MNX) Equation: MNXR2042
- H2O + Octanoyl-CoA (n-C8:0CoA) => H+ + CoA + Octanoate (n-C8:0) in the cytosol. Fatty-acid-CoA thioesterase (octanoate), encoded by PP_4762. RHEA: 30143;30144;30145;30146
MetaNetX (MNX) Equation: MNXR1993
- Acetyl-CoA + D-Glucosamine 1-phosphate => H+ + CoA + N-Acetyl-D-glucosamine 1-phosphate in the cytosol. Glucosamine-1-phosphate N-acetyltransferase (EC 2.3.1.157), encoded by PP_0726 or PP_5411. BioCyc: META:2.3.1.157-RXN
MetaNetX (MNX) Equation: MNXR2417
KEGG Reaction: R05332
RHEA: 13725;13726;13727;13728
UniPathway Reaction: UCR05332;UER00532
- H+ + N-Acetyl-D-glucosamine 1-phosphate + UTP => Diphosphate + UDP-N-acetyl-D-glucosamine in the cytosol. UDP-N-acetylglucosamine diphosphorylase (EC 2.7.7.23), encoded by PP_0726 or PP_5411. BioCyc: META:NAG1P-URIDYLTRANS-RXN
BioPath Reaction: RXN01274
MetaNetX (MNX) Equation: MNXR70013
KEGG Reaction: R00416
RHEA: 13509;13510;13511;13512
UniPathway Reaction: UCR00416;UER00533
- Phosphoenolpyruvate + UDP-N-acetyl-D-glucosamine => Phosphate + UDP-N-acetyl-3-O-(1-carboxyvinyl)-D-glucosamine in the cytosol. UDP-N-acetylglucosamine 1-carboxyvinyltransferase (EC 2.5.1.7), encoded by PP_0964. BioCyc: META:UDPNACETYLGLUCOSAMENOLPYRTRANS-RXN
BioPath Reaction: RXN01431
MetaNetX (MNX) Equation: MNXR55980
RHEA: 18681;18682;18683;18684
KEGG Reaction: R00660
- H+ + NADPH + UDP-N-acetyl-3-O-(1-carboxyvinyl)-D-glucosamine => NADP+ + UDP-N-acetylmuramate in the cytosol. UDP-N-acetylenolpyruvoylglucosamine reductase (EC 1.3.1.98), encoded by PP_1904. RHEA: 12248;12249;12250;12251
BioCyc: META:UDPNACETYLMURAMATEDEHYDROG-RXN
MetaNetX (MNX) Equation: MNXR55988
KEGG Reaction: R03192
- ATP + L-Alanine + UDP-N-acetylmuramate => ADP + Phosphate + H+ + UDP-N-acetylmuramoyl-L-alanine in the cytosol. UDP-N-acetylmuramoyl-L-alanine synthetase (EC 6.3.2.8), encoded by PP_1338. RHEA: 23372;23373;23374;23375
BioCyc: META:UDP-NACMUR-ALA-LIG-RXN
MetaNetX (MNX) Equation: MNXR55986
KEGG Reaction: R03193
- ATP + D-Glutamate + UDP-N-acetylmuramoyl-L-alanine => ADP + Phosphate + H+ + UDP-N-acetylmuramoyl-L-alanyl-D-glutamate in the cytosol. UDP-N-acetylmuramoyl-L-alanyl-D-glutamate synthetase (EC 6.3.2.9), encoded by PP_1335. RHEA: 16429;16430;16431;16432
BioCyc: META:UDP-NACMURALA-GLU-LIG-RXN
MetaNetX (MNX) Equation: MNXR5205
KEGG Reaction: R02783
- ATP + Meso-2,6-Diaminoheptanedioate + UDP-N-acetylmuramoyl-L-alanyl-D-glutamate => ADP + Phosphate + H+ + UDP-N-acetylmuramoyl-L-alanyl-D-gamma-glutamyl-meso-2,6-diaminopimelate in the cytosol. UDP-N-acetylmuramoyl-L-alanyl-D-glutamyl-meso-2,6-diaminopimelate synthetase (EC 6.3.2.13), encoded by PP_1332. RHEA: 23676;23677;23678;23679
BioCyc: META:UDP-NACMURALGLDAPLIG-RXN
MetaNetX (MNX) Equation: MNXR5186
KEGG Reaction: R02788
- H+ + D-Glucose 1-phosphate + DTTP => Diphosphate + DTDPglucose in the cytosol. Glucose-1-phosphate thymidylyltransferase (EC 2.7.7.24), encoded by PP_0726 or PP_1778 or PP_1783. BioCyc: META:DTDPGLUCOSEPP-RXN
BioPath Reaction: RXN00424
MetaNetX (MNX) Equation: MNXR69063
RHEA: 15225;15226;15227;15228
KEGG Reaction: R02328
- DTDPglucose => H2O + DTDP-4-dehydro-6-deoxy-D-glucose in the cytosol. DTDPglucose 4,6-dehydratase (EC 4.2.1.46), encoded by PP_1779 or PP_1785 or PP_3842. BioCyc: META:DTDPGLUCDEHYDRAT-RXN
BioPath Reaction: RXN00786
MetaNetX (MNX) Equation: MNXR5009
RHEA: 17221;17222;17223;17224
KEGG Reaction: R06513
- DTDP-4-dehydro-6-deoxy-D-glucose => DTDP-4-dehydro-6-deoxy-L-mannose in the cytosol. DTDP-4-dehydrorhamnose 3,5-epimerase (EC 5.1.3.13), encoded by PP_0265 or PP_1782. RHEA: 16969;16970;16971;16972
BioCyc: META:DTDPDEHYDRHAMEPIM-RXN
MetaNetX (MNX) Equation: MNXR74752
KEGG Reaction: R06514
- H+ + NADPH + DTDP-4-dehydro-6-deoxy-L-mannose => NADP+ + DTDP-L-rhamnose in the cytosol. DTDP-4-dehydrorhamnose reductase (EC 1.1.1.133), encoded by PP_0500 or PP_1784. RHEA: 21796;21797;21798;21799
BioCyc: META:DTDPDEHYRHAMREDUCT-RXN
MetaNetX (MNX) Equation: MNXR69950
KEGG Reaction: R02777
- H+ + D-Glucose 1-phosphate + UTP => UDPglucose + Diphosphate in the cytosol. UTP-glucose-1-phosphate uridylyltransferase (irreversible) (EC 2.7.7.9), encoded by PP_3821. BioCyc: META:GLUC1PURIDYLTRANS-RXN
BioPath Reaction: RXN00643
MetaNetX (MNX) Equation: MNXR69105
RHEA: 19889;19890;19891;19892
KEGG Reaction: R00289
- H2O + UDPglucose + 2 NAD+ => 3 H+ + 2 NADH + UDP-D-glucuronate in the cytosol. UDPglucose 6-dehydrogenase (EC 1.1.1.22), encoded by PP_1288 or PP_2926. BioCyc: META:UGD-RXN
BioPath Reaction: RXN00626
MetaNetX (MNX) Equation: MNXR70030
KEGG Reaction: R00286
RHEA: 23596;23597;23598;23599
UniPathway Reaction: UCR00286;UER00491
- L-Glutamine + D-Fructose 6-phosphate => L-Glutamate + D-Glucosamine 6-phosphate in the cytosol. Glutamine-fructose-6-phosphate transaminase (EC 2.6.1.16), encoded by PP_5409. MetaNetX (MNX) Equation: MNXR79233
KEGG Reaction: R00768
RHEA: 13237;13238;13239;13240
UniPathway Reaction: UCR00768;UER00528
- D-Glucosamine 1-phosphate <=> D-Glucosamine 6-phosphate in the cytosol. Phosphoglucosamine mutase (EC 5.4.2.10), encoded by PP_3578 or PP_4716. BioCyc: META:5.4.2.10-RXN
MetaNetX (MNX) Equation: MNXR4183
KEGG Reaction: R02060
RHEA: 23424;23425;23426;23427
UniPathway Reaction: UCR02060;UER00531
- D-Glutamate <=> L-Glutamate in the cytosol. Glutamate racemase (EC 5.1.1.3), encoded by PP_0736. RHEA: 12813;12814;12815;12816
BioCyc: META:GLUTRACE-RXN
MetaNetX (MNX) Equation: MNXR31606
KEGG Reaction: R00260
- H2O + 1D-myo-Inositol 1-phosphate => Phosphate + Myo-Inositol in the cytosol. Myo-inositol 1-phosphatase (EC 3.1.3.25), encoded by PP_0838 or PP_3157. RHEA: 27670;27671;27672;27673
BioCyc: META:RXN0-5408
MetaNetX (MNX) Equation: MNXR3542
KEGG Reaction: R01185
- H2O + Undecaprenyl diphosphate => Phosphate + H+ + Undecaprenyl phosphate in the cytosol. Undecaprenyl-diphosphatase, encoded by PP_2862. RHEA: 17069;17070;17071;17072
MetaNetX (MNX) Equation: MNXR26389
- H2O + GDP-D-mannose => 2 H+ + GMP + D-Mannose 1-phosphate in the cytosol. GDP-mannose phyrophosphatase (EC 3.6.1.21), no gene assigned. RHEA: 27978;27979;27980;27981
BioCyc: META:RXN0-5108
MetaNetX (MNX) Equation: MNXR2586
KEGG Reaction: R00881
- H+ + GDP + D-Mannose 1-phosphate => Phosphate + GDP-D-mannose in the cytosol. Mannose-1-phosphate guanylyltransferase (GDP) (EC 2.7.7.22), encoded by PP_0406 or PP_1277. BioCyc: META:MANNPGUANYLTRANGDP-RXN
MetaNetX (MNX) Equation: MNXR69400
KEGG Reaction: R00883
RHEA: 12905;12906;12907;12908
UniPathway Reaction: UCR00883;UER00425

Subsystem: Cell Envelope Biosynthesis